Pyrimidine metabolism in an organism or community that the file does not name
Subsystem of Lactobacillus buchneri NRRL B-30929 (jmcamza/biotech-strains-gems), a genome-scale metabolic model of an organism or community that the file does not name. It holds 4 reactions and 3 genes.
The model file names no subsystems; reactions are grouped by the subsystem or pathway that their identifiers have in BiGG, VMH, KEGG or MetaCyc, so a group may be only a fragment of its pathway.

1. DCMP deaminase (DCMPDA), EC 3.5.4.12
   DCMP + H+ + H2O ⇌ DUMP + Ammonium  (cytosol)
   Genes: WP_013727570.1

2. Pyrimidine-nucleoside phosphorylase (cytosine) (PYNP1), EC 2.4.2.2
   Cytosine + Alpha-D-Ribose 1-phosphate → Cytidine + Phosphate  (cytosol)
   Genes: WP_013728452.1

3. ITP:cytidine 5'-phosphotransferase (ITCY), EC 2.7.1.48
   Cytidine + ITP → CMP + H+ + IDP  (cytosol)
   Genes: WP_013727984.1

4. Uridine kinase (ITP:Uridine) (URIK3), EC 2.7.1.48
   ITP + Uridine → H+ + IDP + UMP  (cytosol)
   Genes: WP_013727984.1

Genes: WP_013727570.1, WP_013727984.1, WP_013728452.1